RBA model of The Consensus Genome-Scale Metabolic Model of Yeast (SchubertP/DeleteriousGenes): Reactions with no subsystem (part 49 of 84)
Organism: Saccharomyces cerevisiae S288C
5178 reactions and 1384 genes.

reaction | equation | compartment | EC | gene rule | PMID
PROD_YKR052C: production reaction for YKR052C (µmol) | 0.038 Ala-tRNA(Ala) [cytoplasm] + 0.608 GTP [cytoplasm] + 1.216 H2O [cytoplasm] + 0.006 Cys-tRNA(Cys) [cytoplasm] + 0.008 Asp-tRNA(Asp) [cytoplasm] + 0.014 Glu-tRNA(Glu) [cytoplasm] + 0.015 Phe-tRNA(Phe) [cytoplasm] + 0.019 Gly-tRNA(Gly) [cytoplasm] + 0.008 His-tRNA(His) [cytoplasm] + 0.023 Ile-tRNA(Ile) [cytoplasm] + 0.015 Lys-tRNA(Lys) [cytoplasm] + 0.025 Leu-tRNA(Leu) [cytoplasm] + 0.013 Met-tRNA(Met) [cytoplasm] + 0.014 Asn-tRNA(Asn) [cytoplasm] + 0.014 Pro-tRNA(Pro) [cytoplasm] + 0.012 Gln-tRNA(Gln) [cytoplasm] + 0.009 Arg-tRNA(Arg) [cytoplasm] + 0.022 Ser-tRNA(Ser) [cytoplasm] + 0.022 Thr-tRNA(Thr) [cytoplasm] + 0.012 Val-tRNA(Val) [cytoplasm] + 0.005 Trp-tRNA(Trp) [cytoplasm] + 0.01 Tyr-tRNA(Tyr) [cytoplasm] + 0.608 ATP [cytoplasm] + 0.304 ATP [mitochondrion] + 0.304 H2O [mitochondrion] → 0.038 tRNA(Ala) [cytoplasm] + 0.608 GDP [cytoplasm] + 1.216 phosphate [cytoplasm] + 1.52 H+ [cytoplasm] + 0.006 tRNA(Cys) [cytoplasm] + 0.008 tRNA(Asp) [cytoplasm] + 0.014 tRNA(Glu) [cytoplasm] + 0.015 tRNA(Phe) [cytoplasm] + 0.019 tRNA(Gly) [cytoplasm] + 0.008 tRNA(His) [cytoplasm] + 0.023 tRNA(Ile) [cytoplasm] + 0.015 tRNA(Lys) [cytoplasm] + 0.025 tRNA(Leu) [cytoplasm] + 0.013 tRNA(Met) [cytoplasm] + 0.014 tRNA(Asn) [cytoplasm] + 0.014 tRNA(Pro) [cytoplasm] + 0.012 tRNA(Gln) [cytoplasm] + 0.009 tRNA(Arg) [cytoplasm] + 0.022 tRNA(Ser) [cytoplasm] + 0.022 tRNA(Thr) [cytoplasm] + 0.012 tRNA(Val) [cytoplasm] + 0.005 tRNA(Trp) [cytoplasm] + 0.01 tRNA(Tyr) [cytoplasm] + 0.304 capacity pm_translation [cytoplasm] + 0.608 ADP [cytoplasm] + 0.0152 capacity pm_folding [cytoplasm] + 0.0152 capacity pm_tom_translocation [cytoplasm] + 0.304 ADP [mitochondrion] + 0.304 phosphate [mitochondrion] + 0.304 H+ [mitochondrion] + 0.0152 capacity pm_tim22_translocation [cytoplasm] + macromolecule YKR052C (P23500) [mitochondrial membrane] | several | - | - | -
V_EC_FE2utm_iso2: FE2utm_iso2_enzyme concentration (µmol) | macromolecule YKR052C (P23500) [mitochondrial membrane] + 20.8364 fwd efficiency FE2utm_iso2_enzyme [cytoplasm] → 0.304 compartment density for mm [mitochondrial membrane] + 0.304 compartment density for cell [cell] | several | - | MRS4 | -
PROD_YKR053C: production reaction for YKR053C (µmol) | 0.017 Ala-tRNA(Ala) [cytoplasm] + 0.808 GTP [cytoplasm] + 1.212 H2O [cytoplasm] + 0.011 Cys-tRNA(Cys) [cytoplasm] + 0.018 Asp-tRNA(Asp) [cytoplasm] + 0.017 Glu-tRNA(Glu) [cytoplasm] + 0.027 Phe-tRNA(Phe) [cytoplasm] + 0.024 Gly-tRNA(Gly) [cytoplasm] + 0.014 His-tRNA(His) [cytoplasm] + 0.022 Ile-tRNA(Ile) [cytoplasm] + 0.015 Lys-tRNA(Lys) [cytoplasm] + 0.049 Leu-tRNA(Leu) [cytoplasm] + 0.009 Met-tRNA(Met) [cytoplasm] + 0.008 Asn-tRNA(Asn) [cytoplasm] + 0.018 Pro-tRNA(Pro) [cytoplasm] + 0.008 Gln-tRNA(Gln) [cytoplasm] + 0.021 Arg-tRNA(Arg) [cytoplasm] + 0.031 Ser-tRNA(Ser) [cytoplasm] + 0.026 Thr-tRNA(Thr) [cytoplasm] + 0.037 Val-tRNA(Val) [cytoplasm] + 0.012 Trp-tRNA(Trp) [cytoplasm] + 0.02 Tyr-tRNA(Tyr) [cytoplasm] + 0.404 ATP [cytoplasm] → 0.017 tRNA(Ala) [cytoplasm] + 0.808 GDP [cytoplasm] + 1.212 phosphate [cytoplasm] + 1.616 H+ [cytoplasm] + 0.011 tRNA(Cys) [cytoplasm] + 0.018 tRNA(Asp) [cytoplasm] + 0.017 tRNA(Glu) [cytoplasm] + 0.027 tRNA(Phe) [cytoplasm] + 0.024 tRNA(Gly) [cytoplasm] + 0.014 tRNA(His) [cytoplasm] + 0.022 tRNA(Ile) [cytoplasm] + 0.015 tRNA(Lys) [cytoplasm] + 0.049 tRNA(Leu) [cytoplasm] + 0.009 tRNA(Met) [cytoplasm] + 0.008 tRNA(Asn) [cytoplasm] + 0.018 tRNA(Pro) [cytoplasm] + 0.008 tRNA(Gln) [cytoplasm] + 0.021 tRNA(Arg) [cytoplasm] + 0.031 tRNA(Ser) [cytoplasm] + 0.026 tRNA(Thr) [cytoplasm] + 0.037 tRNA(Val) [cytoplasm] + 0.012 tRNA(Trp) [cytoplasm] + 0.02 tRNA(Tyr) [cytoplasm] + 0.404 capacity pm_translation [cytoplasm] + 0.404 ADP [cytoplasm] + 0.0202 capacity pm_folding [cytoplasm] + macromolecule YKR053C (P23501) [endoplasmic reticulum] | several | - | - | -
V_EC_SBPP1er_iso2: SBPP1er_iso2_enzyme concentration (µmol) | macromolecule YKR053C (P23501) [endoplasmic reticulum] + 54.432 fwd efficiency SBPP1er_iso2_enzyme [cytoplasm] → 0.404 compartment density for er [endoplasmic reticulum] + 0.404 compartment density for cell [cell] | several | - | YSR3 | -
V_EC_SBPP2er_iso2: SBPP2er_iso2_enzyme concentration (µmol) | macromolecule YKR053C (P23501) [endoplasmic reticulum] + 45.918 fwd efficiency SBPP2er_iso2_enzyme [cytoplasm] → 0.404 compartment density for er [endoplasmic reticulum] + 0.404 compartment density for cell [cell] | several | - | YSR3 | -
PROD_YKR057W: production reaction for YKR057W (µmol) | 0.007 Ala-tRNA(Ala) + 0.174 GTP + 0.261 H2O + 0.001 Cys-tRNA(Cys) + 0.007 Asp-tRNA(Asp) + 0.006 Glu-tRNA(Glu) + 0.006 Gly-tRNA(Gly) + 0.001 His-tRNA(His) + 0.004 Ile-tRNA(Ile) + 0.005 Lys-tRNA(Lys) + 0.007 Leu-tRNA(Leu) + 0.001 Met-tRNA(Met) + 0.006 Asn-tRNA(Asn) + 0.002 Pro-tRNA(Pro) + 0.003 Gln-tRNA(Gln) + 0.007 Arg-tRNA(Arg) + 0.008 Ser-tRNA(Ser) + 0.002 Thr-tRNA(Thr) + 0.008 Val-tRNA(Val) + 0.001 Trp-tRNA(Trp) + 0.005 Tyr-tRNA(Tyr) + 0.087 ATP → 0.007 tRNA(Ala) + 0.174 GDP + 0.261 phosphate + 0.348 H+ + 0.001 tRNA(Cys) + 0.007 tRNA(Asp) + 0.006 tRNA(Glu) + 0.006 tRNA(Gly) + 0.001 tRNA(His) + 0.004 tRNA(Ile) + 0.005 tRNA(Lys) + 0.007 tRNA(Leu) + 0.001 tRNA(Met) + 0.006 tRNA(Asn) + 0.002 tRNA(Pro) + 0.003 tRNA(Gln) + 0.007 tRNA(Arg) + 0.008 tRNA(Ser) + 0.002 tRNA(Thr) + 0.008 tRNA(Val) + 0.001 tRNA(Trp) + 0.005 tRNA(Tyr) + 0.087 capacity pm_translation + 0.087 ADP + 0.00435 capacity pm_folding + macromolecule YKR057W (P0C0V8) | cytoplasm | - | - | -
PROD_YKR058W: production reaction for YKR058W (µmol) | 0.029 Ala-tRNA(Ala) + 1.232 GTP + 1.848 H2O + 0.005 Cys-tRNA(Cys) + 0.051 Asp-tRNA(Asp) + 0.063 Glu-tRNA(Glu) + 0.026 Phe-tRNA(Phe) + 0.016 Gly-tRNA(Gly) + 0.01 His-tRNA(His) + 0.033 Ile-tRNA(Ile) + 0.037 Lys-tRNA(Lys) + 0.046 Leu-tRNA(Leu) + 0.008 Met-tRNA(Met) + 0.057 Asn-tRNA(Asn) + 0.035 Pro-tRNA(Pro) + 0.032 Gln-tRNA(Gln) + 0.008 Arg-tRNA(Arg) + 0.063 Ser-tRNA(Ser) + 0.04 Thr-tRNA(Thr) + 0.031 Val-tRNA(Val) + 0.008 Trp-tRNA(Trp) + 0.018 Tyr-tRNA(Tyr) + 0.001 Mn(2+) + 0.616 ATP → 0.029 tRNA(Ala) + 1.232 GDP + 1.848 phosphate + 2.464 H+ + 0.005 tRNA(Cys) + 0.051 tRNA(Asp) + 0.063 tRNA(Glu) + 0.026 tRNA(Phe) + 0.016 tRNA(Gly) + 0.01 tRNA(His) + 0.033 tRNA(Ile) + 0.037 tRNA(Lys) + 0.046 tRNA(Leu) + 0.008 tRNA(Met) + 0.057 tRNA(Asn) + 0.035 tRNA(Pro) + 0.032 tRNA(Gln) + 0.008 tRNA(Arg) + 0.063 tRNA(Ser) + 0.04 tRNA(Thr) + 0.031 tRNA(Val) + 0.008 tRNA(Trp) + 0.018 tRNA(Tyr) + 0.616 capacity pm_translation + 0.616 ADP + 0.0308 capacity pm_folding + macromolecule YKR058W (P36143) | cytoplasm | - | - | -
V_EC_GLYGS_iso4: GLYGS_iso4_enzyme concentration (µmol) | macromolecule YKR058W (P36143) [cytoplasm] + macromolecule YLR258W (P27472) [cytoplasm] + 41.04 fwd efficiency GLYGS_iso4_enzyme [cytoplasm] → 1.321 compartment density for c [cytoplasm] + 1.321 compartment density for cell [cell] | several | - | GLG1 and GSY2 | -
PROD_YKR061W: production reaction for YKR061W (µmol) | 0.017 Ala-tRNA(Ala) [cytoplasm] + 0.85 GTP [cytoplasm] + 1.275 H2O [cytoplasm] + 0.01 Cys-tRNA(Cys) [cytoplasm] + 0.028 Asp-tRNA(Asp) [cytoplasm] + 0.03 Glu-tRNA(Glu) [cytoplasm] + 0.036 Phe-tRNA(Phe) [cytoplasm] + 0.019 Gly-tRNA(Gly) [cytoplasm] + 0.007 His-tRNA(His) [cytoplasm] + 0.02 Ile-tRNA(Ile) [cytoplasm] + 0.023 Lys-tRNA(Lys) [cytoplasm] + 0.041 Leu-tRNA(Leu) [cytoplasm] + 0.011 Met-tRNA(Met) [cytoplasm] + 0.026 Asn-tRNA(Asn) [cytoplasm] + 0.014 Pro-tRNA(Pro) [cytoplasm] + 0.015 Gln-tRNA(Gln) [cytoplasm] + 0.027 Arg-tRNA(Arg) [cytoplasm] + 0.032 Ser-tRNA(Ser) [cytoplasm] + 0.017 Thr-tRNA(Thr) [cytoplasm] + 0.016 Val-tRNA(Val) [cytoplasm] + 0.01 Trp-tRNA(Trp) [cytoplasm] + 0.026 Tyr-tRNA(Tyr) [cytoplasm] + 0.425 ATP [cytoplasm] → 0.017 tRNA(Ala) [cytoplasm] + 0.85 GDP [cytoplasm] + 1.275 phosphate [cytoplasm] + 1.7 H+ [cytoplasm] + 0.01 tRNA(Cys) [cytoplasm] + 0.028 tRNA(Asp) [cytoplasm] + 0.03 tRNA(Glu) [cytoplasm] + 0.036 tRNA(Phe) [cytoplasm] + 0.019 tRNA(Gly) [cytoplasm] + 0.007 tRNA(His) [cytoplasm] + 0.02 tRNA(Ile) [cytoplasm] + 0.023 tRNA(Lys) [cytoplasm] + 0.041 tRNA(Leu) [cytoplasm] + 0.011 tRNA(Met) [cytoplasm] + 0.026 tRNA(Asn) [cytoplasm] + 0.014 tRNA(Pro) [cytoplasm] + 0.015 tRNA(Gln) [cytoplasm] + 0.027 tRNA(Arg) [cytoplasm] + 0.032 tRNA(Ser) [cytoplasm] + 0.017 tRNA(Thr) [cytoplasm] + 0.016 tRNA(Val) [cytoplasm] + 0.01 tRNA(Trp) [cytoplasm] + 0.026 tRNA(Tyr) [cytoplasm] + 0.425 capacity pm_translation [cytoplasm] + 0.425 ADP [cytoplasm] + 0.02125 capacity pm_folding [cytoplasm] + macromolecule YKR061W (P33550) [Golgi] | several | - | - | -
V_EC_r_0192_iso5: r_0192_iso5_enzyme concentration (µmol) | macromolecule YKR061W (P33550) [Golgi] + 20.772 fwd efficiency r_0192_iso5_enzyme [cytoplasm] → 0.425 compartment density for g [Golgi] + 0.425 compartment density for cell [cell] | several | - | KTR2 | -
PROD_YKR066C: production reaction for YKR066C (µmol) | 0.033 Ala-tRNA(Ala) [cytoplasm] + 0.722 GTP [cytoplasm] + 1.444 H2O [cytoplasm] + 0.001 Cys-tRNA(Cys) [cytoplasm] + 0.025 Asp-tRNA(Asp) [cytoplasm] + 0.02 Glu-tRNA(Glu) [cytoplasm] + 0.02 Phe-tRNA(Phe) [cytoplasm] + 0.03 Gly-tRNA(Gly) [cytoplasm] + 0.008 His-tRNA(His) [cytoplasm] + 0.009 Ile-tRNA(Ile) [cytoplasm] + 0.026 Lys-tRNA(Lys) [cytoplasm] + 0.031 Leu-tRNA(Leu) [cytoplasm] + 0.006 Met-tRNA(Met) [cytoplasm] + 0.023 Asn-tRNA(Asn) [cytoplasm] + 0.018 Pro-tRNA(Pro) [cytoplasm] + 0.011 Gln-tRNA(Gln) [cytoplasm] + 0.014 Arg-tRNA(Arg) [cytoplasm] + 0.026 Ser-tRNA(Ser) [cytoplasm] + 0.02 Thr-tRNA(Thr) [cytoplasm] + 0.015 Val-tRNA(Val) [cytoplasm] + 0.009 Trp-tRNA(Trp) [cytoplasm] + 0.016 Tyr-tRNA(Tyr) [cytoplasm] + 0.001 ferroheme b [mitochondrion] + 0.722 ATP [cytoplasm] + 0.361 ATP [mitochondrion] + 0.361 H2O [mitochondrion] → 0.033 tRNA(Ala) [cytoplasm] + 0.722 GDP [cytoplasm] + 1.444 phosphate [cytoplasm] + 1.805 H+ [cytoplasm] + 0.001 tRNA(Cys) [cytoplasm] + 0.025 tRNA(Asp) [cytoplasm] + 0.02 tRNA(Glu) [cytoplasm] + 0.02 tRNA(Phe) [cytoplasm] + 0.03 tRNA(Gly) [cytoplasm] + 0.008 tRNA(His) [cytoplasm] + 0.009 tRNA(Ile) [cytoplasm] + 0.026 tRNA(Lys) [cytoplasm] + 0.031 tRNA(Leu) [cytoplasm] + 0.006 tRNA(Met) [cytoplasm] + 0.023 tRNA(Asn) [cytoplasm] + 0.018 tRNA(Pro) [cytoplasm] + 0.011 tRNA(Gln) [cytoplasm] + 0.014 tRNA(Arg) [cytoplasm] + 0.026 tRNA(Ser) [cytoplasm] + 0.02 tRNA(Thr) [cytoplasm] + 0.015 tRNA(Val) [cytoplasm] + 0.009 tRNA(Trp) [cytoplasm] + 0.016 tRNA(Tyr) [cytoplasm] + 0.361 capacity pm_translation [cytoplasm] + 0.722 ADP [cytoplasm] + 0.01805 capacity pm_folding [cytoplasm] + 0.01805 capacity pm_tom_translocation [cytoplasm] + 0.361 ADP [mitochondrion] + 0.361 phosphate [mitochondrion] + 0.361 H+ [mitochondrion] + 0.01805 capacity pm_tim23_translocation [cytoplasm] + macromolecule YKR066C (P00431) [mitochondrion] | several | - | - | -
V_EC_CCP2m: CCP2m_enzyme concentration (µmol) | macromolecule YKR066C (P00431) [mitochondrion] + 51.552 fwd efficiency CCP2m_enzyme [cytoplasm] → 0.361 compartment density for m [mitochondrion] + 0.361 compartment density for cell [cell] | several | - | CCP1 | -
PROD_YKR067W: production reaction for YKR067W (µmol) | 0.047 Ala-tRNA(Ala) [cytoplasm] + 1.486 GTP [cytoplasm] + 2.229 H2O [cytoplasm] + 0.008 Cys-tRNA(Cys) [cytoplasm] + 0.036 Asp-tRNA(Asp) [cytoplasm] + 0.037 Glu-tRNA(Glu) [cytoplasm] + 0.039 Phe-tRNA(Phe) [cytoplasm] + 0.034 Gly-tRNA(Gly) [cytoplasm] + 0.016 His-tRNA(His) [cytoplasm] + 0.057 Ile-tRNA(Ile) [cytoplasm] + 0.061 Lys-tRNA(Lys) [cytoplasm] + 0.072 Leu-tRNA(Leu) [cytoplasm] + 0.01 Met-tRNA(Met) [cytoplasm] + 0.032 Asn-tRNA(Asn) [cytoplasm] + 0.041 Pro-tRNA(Pro) [cytoplasm] + 0.019 Gln-tRNA(Gln) [cytoplasm] + 0.041 Arg-tRNA(Arg) [cytoplasm] + 0.068 Ser-tRNA(Ser) [cytoplasm] + 0.039 Thr-tRNA(Thr) [cytoplasm] + 0.055 Val-tRNA(Val) [cytoplasm] + 0.004 Trp-tRNA(Trp) [cytoplasm] + 0.027 Tyr-tRNA(Tyr) [cytoplasm] + 0.743 ATP [cytoplasm] → 0.047 tRNA(Ala) [cytoplasm] + 1.486 GDP [cytoplasm] + 2.229 phosphate [cytoplasm] + 2.972 H+ [cytoplasm] + 0.008 tRNA(Cys) [cytoplasm] + 0.036 tRNA(Asp) [cytoplasm] + 0.037 tRNA(Glu) [cytoplasm] + 0.039 tRNA(Phe) [cytoplasm] + 0.034 tRNA(Gly) [cytoplasm] + 0.016 tRNA(His) [cytoplasm] + 0.057 tRNA(Ile) [cytoplasm] + 0.061 tRNA(Lys) [cytoplasm] + 0.072 tRNA(Leu) [cytoplasm] + 0.01 tRNA(Met) [cytoplasm] + 0.032 tRNA(Asn) [cytoplasm] + 0.041 tRNA(Pro) [cytoplasm] + 0.019 tRNA(Gln) [cytoplasm] + 0.041 tRNA(Arg) [cytoplasm] + 0.068 tRNA(Ser) [cytoplasm] + 0.039 tRNA(Thr) [cytoplasm] + 0.055 tRNA(Val) [cytoplasm] + 0.004 tRNA(Trp) [cytoplasm] + 0.027 tRNA(Tyr) [cytoplasm] + 0.743 capacity pm_translation [cytoplasm] + 0.743 ADP [cytoplasm] + 0.03715 capacity pm_folding [cytoplasm] + macromolecule YKR067W (P36148) [endoplasmic reticulum] | several | - | - | -
V_EC_r_2321: r_2321_enzyme concentration (µmol) | macromolecule YKR067W (P36148) [endoplasmic reticulum] + 25.488 fwd efficiency r_2321_enzyme [cytoplasm] → 0.743 compartment density for er [endoplasmic reticulum] + 0.743 compartment density for cell [cell] | several | - | GPT2 | -
V_EC_r_2317: r_2317_enzyme concentration (µmol) | macromolecule YKR067W (P36148) [endoplasmic reticulum] + 133.115 fwd efficiency r_2317_enzyme [cytoplasm] → 0.743 compartment density for er [endoplasmic reticulum] + 0.743 compartment density for cell [cell] | several | - | GPT2 | -
V_EC_r_2316: r_2316_enzyme concentration (µmol) | macromolecule YKR067W (P36148) [endoplasmic reticulum] + 133.115 fwd efficiency r_2316_enzyme [cytoplasm] → 0.743 compartment density for er [endoplasmic reticulum] + 0.743 compartment density for cell [cell] | several | - | GPT2 | -
V_EC_r_2319: r_2319_enzyme concentration (µmol) | macromolecule YKR067W (P36148) [endoplasmic reticulum] + 45 fwd efficiency r_2319_enzyme [cytoplasm] → 0.743 compartment density for er [endoplasmic reticulum] + 0.743 compartment density for cell [cell] | several | - | GPT2 | -
V_EC_r_2318: r_2318_enzyme concentration (µmol) | macromolecule YKR067W (P36148) [endoplasmic reticulum] + 133.115 fwd efficiency r_2318_enzyme [cytoplasm] → 0.743 compartment density for er [endoplasmic reticulum] + 0.743 compartment density for cell [cell] | several | - | GPT2 | -
V_EC_r_2310_iso2: r_2310_iso2_enzyme concentration (µmol) | macromolecule YKR067W (P36148) [endoplasmic reticulum] + 25.488 fwd efficiency r_2310_iso2_enzyme [cytoplasm] → 0.743 compartment density for er [endoplasmic reticulum] + 0.743 compartment density for cell [cell] | several | - | GPT2 | -
V_EC_r_2311_iso2: r_2311_iso2_enzyme concentration (µmol) | macromolecule YKR067W (P36148) [endoplasmic reticulum] + 25.488 fwd efficiency r_2311_iso2_enzyme [cytoplasm] → 0.743 compartment density for er [endoplasmic reticulum] + 0.743 compartment density for cell [cell] | several | - | GPT2 | -
V_EC_r_2315: r_2315_enzyme concentration (µmol) | macromolecule YKR067W (P36148) [endoplasmic reticulum] + 13.986 fwd efficiency r_2315_enzyme [cytoplasm] → 0.743 compartment density for er [endoplasmic reticulum] + 0.743 compartment density for cell [cell] | several | - | GPT2 | -
V_EC_r_2320: r_2320_enzyme concentration (µmol) | macromolecule YKR067W (P36148) [endoplasmic reticulum] + 13.986 fwd efficiency r_2320_enzyme [cytoplasm] → 0.743 compartment density for er [endoplasmic reticulum] + 0.743 compartment density for cell [cell] | several | - | GPT2 | -
V_EC_r_2314: r_2314_enzyme concentration (µmol) | macromolecule YKR067W (P36148) [endoplasmic reticulum] + 13.986 fwd efficiency r_2314_enzyme [cytoplasm] → 0.743 compartment density for er [endoplasmic reticulum] + 0.743 compartment density for cell [cell] | several | - | GPT2 | -
V_EC_r_2308_iso2: r_2308_iso2_enzyme concentration (µmol) | macromolecule YKR067W (P36148) [endoplasmic reticulum] + 133.115 fwd efficiency r_2308_iso2_enzyme [cytoplasm] → 0.743 compartment density for er [endoplasmic reticulum] + 0.743 compartment density for cell [cell] | several | - | GPT2 | -
V_EC_r_2313_iso2: r_2313_iso2_enzyme concentration (µmol) | macromolecule YKR067W (P36148) [endoplasmic reticulum] + 25.488 fwd efficiency r_2313_iso2_enzyme [cytoplasm] → 0.743 compartment density for er [endoplasmic reticulum] + 0.743 compartment density for cell [cell] | several | - | GPT2 | -
V_EC_r_2322: r_2322_enzyme concentration (µmol) | macromolecule YKR067W (P36148) [endoplasmic reticulum] + 13.986 fwd efficiency r_2322_enzyme [cytoplasm] → 0.743 compartment density for er [endoplasmic reticulum] + 0.743 compartment density for cell [cell] | several | - | GPT2 | -
V_EC_r_2309_iso2: r_2309_iso2_enzyme concentration (µmol) | macromolecule YKR067W (P36148) [endoplasmic reticulum] + 133.115 fwd efficiency r_2309_iso2_enzyme [cytoplasm] → 0.743 compartment density for er [endoplasmic reticulum] + 0.743 compartment density for cell [cell] | several | - | GPT2 | -
V_EC_r_2323: r_2323_enzyme concentration (µmol) | macromolecule YKR067W (P36148) [endoplasmic reticulum] + 13.986 fwd efficiency r_2323_enzyme [cytoplasm] → 0.743 compartment density for er [endoplasmic reticulum] + 0.743 compartment density for cell [cell] | several | - | GPT2 | -
V_EC_r_2312_iso2: r_2312_iso2_enzyme concentration (µmol) | macromolecule YKR067W (P36148) [endoplasmic reticulum] + 13.986 fwd efficiency r_2312_iso2_enzyme [cytoplasm] → 0.743 compartment density for er [endoplasmic reticulum] + 0.743 compartment density for cell [cell] | several | - | GPT2 | -
PROD_YKR069W: production reaction for YKR069W (µmol) | 0.025 Ala-tRNA(Ala) + 1.186 GTP + 1.779 H2O + 0.007 Cys-tRNA(Cys) + 0.032 Asp-tRNA(Asp) + 0.044 Glu-tRNA(Glu) + 0.027 Phe-tRNA(Phe) + 0.044 Gly-tRNA(Gly) + 0.01 His-tRNA(His) + 0.045 Ile-tRNA(Ile) + 0.042 Lys-tRNA(Lys) + 0.062 Leu-tRNA(Leu) + 0.009 Met-tRNA(Met) + 0.023 Asn-tRNA(Asn) + 0.034 Pro-tRNA(Pro) + 0.022 Gln-tRNA(Gln) + 0.029 Arg-tRNA(Arg) + 0.039 Ser-tRNA(Ser) + 0.035 Thr-tRNA(Thr) + 0.048 Val-tRNA(Val) + 0.006 Trp-tRNA(Trp) + 0.01 Tyr-tRNA(Tyr) + 0.593 ATP → 0.025 tRNA(Ala) + 1.186 GDP + 1.779 phosphate + 2.372 H+ + 0.007 tRNA(Cys) + 0.032 tRNA(Asp) + 0.044 tRNA(Glu) + 0.027 tRNA(Phe) + 0.044 tRNA(Gly) + 0.01 tRNA(His) + 0.045 tRNA(Ile) + 0.042 tRNA(Lys) + 0.062 tRNA(Leu) + 0.009 tRNA(Met) + 0.023 tRNA(Asn) + 0.034 tRNA(Pro) + 0.022 tRNA(Gln) + 0.029 tRNA(Arg) + 0.039 tRNA(Ser) + 0.035 tRNA(Thr) + 0.048 tRNA(Val) + 0.006 tRNA(Trp) + 0.01 tRNA(Tyr) + 0.593 capacity pm_translation + 0.593 ADP + 0.02965 capacity pm_folding + macromolecule YKR069W (P36150) | cytoplasm | - | - | -
V_EC_UPP3MT: UPP3MT_enzyme concentration (µmol) | macromolecule YKR069W (P36150) [cytoplasm] + 0.792 fwd efficiency UPP3MT_enzyme [cytoplasm] → 0.593 compartment density for c [cytoplasm] + 0.593 compartment density for cell [cell] | several | - | MET1 | -
PROD_YKR072C: production reaction for YKR072C (µmol) | 0.028 Ala-tRNA(Ala) + 1.124 GTP + 1.686 H2O + 0.003 Cys-tRNA(Cys) + 0.064 Asp-tRNA(Asp) + 0.039 Glu-tRNA(Glu) + 0.008 Phe-tRNA(Phe) + 0.023 Gly-tRNA(Gly) + 0.008 His-tRNA(His) + 0.037 Ile-tRNA(Ile) + 0.045 Lys-tRNA(Lys) + 0.035 Leu-tRNA(Leu) + 0.016 Met-tRNA(Met) + 0.035 Asn-tRNA(Asn) + 0.037 Pro-tRNA(Pro) + 0.028 Gln-tRNA(Gln) + 0.018 Arg-tRNA(Arg) + 0.049 Ser-tRNA(Ser) + 0.045 Thr-tRNA(Thr) + 0.031 Val-tRNA(Val) + 0.007 Trp-tRNA(Trp) + 0.006 Tyr-tRNA(Tyr) + 0.562 ATP → 0.028 tRNA(Ala) + 1.124 GDP + 1.686 phosphate + 2.248 H+ + 0.003 tRNA(Cys) + 0.064 tRNA(Asp) + 0.039 tRNA(Glu) + 0.008 tRNA(Phe) + 0.023 tRNA(Gly) + 0.008 tRNA(His) + 0.037 tRNA(Ile) + 0.045 tRNA(Lys) + 0.035 tRNA(Leu) + 0.016 tRNA(Met) + 0.035 tRNA(Asn) + 0.037 tRNA(Pro) + 0.028 tRNA(Gln) + 0.018 tRNA(Arg) + 0.049 tRNA(Ser) + 0.045 tRNA(Thr) + 0.031 tRNA(Val) + 0.007 tRNA(Trp) + 0.006 tRNA(Tyr) + 0.562 capacity pm_translation + 0.562 ADP + 0.0281 capacity pm_folding + macromolecule YKR072C (P36024) | cytoplasm | - | - | -
PROD_YKR076W: production reaction for YKR076W (µmol) | 0.019 Ala-tRNA(Ala) + 0.74 GTP + 1.11 H2O + 0.003 Cys-tRNA(Cys) + 0.029 Asp-tRNA(Asp) + 0.023 Glu-tRNA(Glu) + 0.02 Phe-tRNA(Phe) + 0.017 Gly-tRNA(Gly) + 0.014 His-tRNA(His) + 0.023 Ile-tRNA(Ile) + 0.028 Lys-tRNA(Lys) + 0.027 Leu-tRNA(Leu) + 0.003 Met-tRNA(Met) + 0.015 Asn-tRNA(Asn) + 0.014 Pro-tRNA(Pro) + 0.012 Gln-tRNA(Gln) + 0.02 Arg-tRNA(Arg) + 0.027 Ser-tRNA(Ser) + 0.023 Thr-tRNA(Thr) + 0.023 Val-tRNA(Val) + 0.01 Trp-tRNA(Trp) + 0.02 Tyr-tRNA(Tyr) + 0.37 ATP → 0.019 tRNA(Ala) + 0.74 GDP + 1.11 phosphate + 1.48 H+ + 0.003 tRNA(Cys) + 0.029 tRNA(Asp) + 0.023 tRNA(Glu) + 0.02 tRNA(Phe) + 0.017 tRNA(Gly) + 0.014 tRNA(His) + 0.023 tRNA(Ile) + 0.028 tRNA(Lys) + 0.027 tRNA(Leu) + 0.003 tRNA(Met) + 0.015 tRNA(Asn) + 0.014 tRNA(Pro) + 0.012 tRNA(Gln) + 0.02 tRNA(Arg) + 0.027 tRNA(Ser) + 0.023 tRNA(Thr) + 0.023 tRNA(Val) + 0.01 tRNA(Trp) + 0.02 tRNA(Tyr) + 0.37 capacity pm_translation + 0.37 ADP + 0.0185 capacity pm_folding + macromolecule YKR076W (P36156) | cytoplasm | - | - | -
V_EC_GTHDH: GTHDH_enzyme concentration (µmol) | macromolecule YKR076W (P36156) [cytoplasm] + 19.026 fwd efficiency GTHDH_enzyme [cytoplasm] + 19.026 rev efficiency GTHDH_enzyme [cytoplasm] → 0.37 compartment density for c [cytoplasm] + 0.37 compartment density for cell [cell] | several | - | ECM4 | -
PROD_YKR080W: production reaction for YKR080W (µmol) | 0.018 Ala-tRNA(Ala) + 0.64 GTP + 0.96 H2O + 0.006 Cys-tRNA(Cys) + 0.017 Asp-tRNA(Asp) + 0.024 Glu-tRNA(Glu) + 0.011 Phe-tRNA(Phe) + 0.018 Gly-tRNA(Gly) + 0.005 His-tRNA(His) + 0.019 Ile-tRNA(Ile) + 0.028 Lys-tRNA(Lys) + 0.033 Leu-tRNA(Leu) + 0.007 Met-tRNA(Met) + 0.026 Asn-tRNA(Asn) + 0.011 Pro-tRNA(Pro) + 0.009 Gln-tRNA(Gln) + 0.012 Arg-tRNA(Arg) + 0.016 Ser-tRNA(Ser) + 0.015 Thr-tRNA(Thr) + 0.028 Val-tRNA(Val) + 0.001 Trp-tRNA(Trp) + 0.016 Tyr-tRNA(Tyr) + 0.32 ATP → 0.018 tRNA(Ala) + 0.64 GDP + 0.96 phosphate + 1.28 H+ + 0.006 tRNA(Cys) + 0.017 tRNA(Asp) + 0.024 tRNA(Glu) + 0.011 tRNA(Phe) + 0.018 tRNA(Gly) + 0.005 tRNA(His) + 0.019 tRNA(Ile) + 0.028 tRNA(Lys) + 0.033 tRNA(Leu) + 0.007 tRNA(Met) + 0.026 tRNA(Asn) + 0.011 tRNA(Pro) + 0.009 tRNA(Gln) + 0.012 tRNA(Arg) + 0.016 tRNA(Ser) + 0.015 tRNA(Thr) + 0.028 tRNA(Val) + 0.001 tRNA(Trp) + 0.016 tRNA(Tyr) + 0.32 capacity pm_translation + 0.32 ADP + 0.016 capacity pm_folding + macromolecule YKR080W (Q02046) | cytoplasm | - | - | -
V_EC_MTHFD2i: MTHFD2i_enzyme concentration (µmol) | 2 macromolecule YKR080W (Q02046) [cytoplasm] + 46.296 fwd efficiency MTHFD2i_enzyme [cytoplasm] → 0.64 compartment density for c [cytoplasm] + 0.64 compartment density for cell [cell] | several | - | MTD1 | -
PROD_YKR085C: production reaction for YKR085C (µmol) | 0.012 Ala-tRNA(Ala) [cytoplasm] + 0.39 GTP [cytoplasm] + 0.78 H2O [cytoplasm] + 0.003 Cys-tRNA(Cys) [cytoplasm] + 0.006 Asp-tRNA(Asp) [cytoplasm] + 0.009 Glu-tRNA(Glu) [cytoplasm] + 0.006 Phe-tRNA(Phe) [cytoplasm] + 0.012 Gly-tRNA(Gly) [cytoplasm] + 0.004 His-tRNA(His) [cytoplasm] + 0.01 Ile-tRNA(Ile) [cytoplasm] + 0.019 Lys-tRNA(Lys) [cytoplasm] + 0.011 Leu-tRNA(Leu) [cytoplasm] + 0.006 Met-tRNA(Met) [cytoplasm] + 0.006 Asn-tRNA(Asn) [cytoplasm] + 0.011 Pro-tRNA(Pro) [cytoplasm] + 0.012 Gln-tRNA(Gln) [cytoplasm] + 0.017 Arg-tRNA(Arg) [cytoplasm] + 0.018 Ser-tRNA(Ser) [cytoplasm] + 0.011 Thr-tRNA(Thr) [cytoplasm] + 0.01 Val-tRNA(Val) [cytoplasm] + 0.003 Trp-tRNA(Trp) [cytoplasm] + 0.009 Tyr-tRNA(Tyr) [cytoplasm] + 0.39 ATP [cytoplasm] + 0.195 ATP [mitochondrion] + 0.195 H2O [mitochondrion] → 0.012 tRNA(Ala) [cytoplasm] + 0.39 GDP [cytoplasm] + 0.78 phosphate [cytoplasm] + 0.975 H+ [cytoplasm] + 0.003 tRNA(Cys) [cytoplasm] + 0.006 tRNA(Asp) [cytoplasm] + 0.009 tRNA(Glu) [cytoplasm] + 0.006 tRNA(Phe) [cytoplasm] + 0.012 tRNA(Gly) [cytoplasm] + 0.004 tRNA(His) [cytoplasm] + 0.01 tRNA(Ile) [cytoplasm] + 0.019 tRNA(Lys) [cytoplasm] + 0.011 tRNA(Leu) [cytoplasm] + 0.006 tRNA(Met) [cytoplasm] + 0.006 tRNA(Asn) [cytoplasm] + 0.011 tRNA(Pro) [cytoplasm] + 0.012 tRNA(Gln) [cytoplasm] + 0.017 tRNA(Arg) [cytoplasm] + 0.018 tRNA(Ser) [cytoplasm] + 0.011 tRNA(Thr) [cytoplasm] + 0.01 tRNA(Val) [cytoplasm] + 0.003 tRNA(Trp) [cytoplasm] + 0.009 tRNA(Tyr) [cytoplasm] + 0.195 capacity pm_translation [cytoplasm] + 0.39 ADP [cytoplasm] + 0.00975 capacity pm_folding [cytoplasm] + 0.00975 capacity pm_tom_translocation [cytoplasm] + 0.195 ADP [mitochondrion] + 0.195 phosphate [mitochondrion] + 0.195 H+ [mitochondrion] + 0.00975 capacity pm_tim23_translocation [cytoplasm] + macromolecule YKR085C (P22354) [mitochondrion] | several | - | - | -
PROD_YKR089C: production reaction for YKR089C (µmol) | 0.038 Ala-tRNA(Ala) [cytoplasm] + 1.82 GTP [cytoplasm] + 2.73 H2O [cytoplasm] + 0.009 Cys-tRNA(Cys) [cytoplasm] + 0.053 Asp-tRNA(Asp) [cytoplasm] + 0.057 Glu-tRNA(Glu) [cytoplasm] + 0.037 Phe-tRNA(Phe) [cytoplasm] + 0.046 Gly-tRNA(Gly) [cytoplasm] + 0.023 His-tRNA(His) [cytoplasm] + 0.062 Ile-tRNA(Ile) [cytoplasm] + 0.062 Lys-tRNA(Lys) [cytoplasm] + 0.096 Leu-tRNA(Leu) [cytoplasm] + 0.022 Met-tRNA(Met) [cytoplasm] + 0.057 Asn-tRNA(Asn) [cytoplasm] + 0.041 Pro-tRNA(Pro) [cytoplasm] + 0.03 Gln-tRNA(Gln) [cytoplasm] + 0.051 Arg-tRNA(Arg) [cytoplasm] + 0.103 Ser-tRNA(Ser) [cytoplasm] + 0.056 Thr-tRNA(Thr) [cytoplasm] + 0.037 Val-tRNA(Val) [cytoplasm] + 0.008 Trp-tRNA(Trp) [cytoplasm] + 0.022 Tyr-tRNA(Tyr) [cytoplasm] + 0.91 ATP [cytoplasm] → 0.038 tRNA(Ala) [cytoplasm] + 1.82 GDP [cytoplasm] + 2.73 phosphate [cytoplasm] + 3.64 H+ [cytoplasm] + 0.009 tRNA(Cys) [cytoplasm] + 0.053 tRNA(Asp) [cytoplasm] + 0.057 tRNA(Glu) [cytoplasm] + 0.037 tRNA(Phe) [cytoplasm] + 0.046 tRNA(Gly) [cytoplasm] + 0.023 tRNA(His) [cytoplasm] + 0.062 tRNA(Ile) [cytoplasm] + 0.062 tRNA(Lys) [cytoplasm] + 0.096 tRNA(Leu) [cytoplasm] + 0.022 tRNA(Met) [cytoplasm] + 0.057 tRNA(Asn) [cytoplasm] + 0.041 tRNA(Pro) [cytoplasm] + 0.03 tRNA(Gln) [cytoplasm] + 0.051 tRNA(Arg) [cytoplasm] + 0.103 tRNA(Ser) [cytoplasm] + 0.056 tRNA(Thr) [cytoplasm] + 0.037 tRNA(Val) [cytoplasm] + 0.008 tRNA(Trp) [cytoplasm] + 0.022 tRNA(Tyr) [cytoplasm] + 0.91 capacity pm_translation [cytoplasm] + 0.91 ADP [cytoplasm] + 0.0455 capacity pm_folding [cytoplasm] + macromolecule YKR089C (P36165) [lipid particle] | several | - | - | -
V_EC_r_3280_iso2: r_3280_iso2_enzyme concentration (µmol) | macromolecule YKR089C (P36165) [lipid particle] + 34.902 fwd efficiency r_3280_iso2_enzyme [cytoplasm] → 0.91 compartment density for lp [lipid particle] + 0.91 compartment density for cell [cell] | several | - | TGL4 | -
V_EC_r_2340_iso2: r_2340_iso2_enzyme concentration (µmol) | macromolecule YKR089C (P36165) [lipid particle] + 16.2831 fwd efficiency r_2340_iso2_enzyme [cytoplasm] → 0.91 compartment density for lp [lipid particle] + 0.91 compartment density for cell [cell] | several | - | TGL4 | -
V_EC_r_3293_iso2: r_3293_iso2_enzyme concentration (µmol) | macromolecule YKR089C (P36165) [lipid particle] + 34.902 fwd efficiency r_3293_iso2_enzyme [cytoplasm] → 0.91 compartment density for lp [lipid particle] + 0.91 compartment density for cell [cell] | several | - | TGL4 | -
V_EC_r_2342_iso2: r_2342_iso2_enzyme concentration (µmol) | macromolecule YKR089C (P36165) [lipid particle] + 16.6111 fwd efficiency r_2342_iso2_enzyme [cytoplasm] → 0.91 compartment density for lp [lipid particle] + 0.91 compartment density for cell [cell] | several | - | TGL4 | -
V_EC_r_3321: r_3321_enzyme concentration (µmol) | macromolecule YKR089C (P36165) [lipid particle] + 34.902 fwd efficiency r_3321_enzyme [cytoplasm] → 0.91 compartment density for lp [lipid particle] + 0.91 compartment density for cell [cell] | several | - | TGL4 | -
V_EC_r_3276_iso2: r_3276_iso2_enzyme concentration (µmol) | macromolecule YKR089C (P36165) [lipid particle] + 34.902 fwd efficiency r_3276_iso2_enzyme [cytoplasm] → 0.91 compartment density for lp [lipid particle] + 0.91 compartment density for cell [cell] | several | - | TGL4 | -
V_EC_r_3325: r_3325_enzyme concentration (µmol) | macromolecule YKR089C (P36165) [lipid particle] + 34.902 fwd efficiency r_3325_enzyme [cytoplasm] → 0.91 compartment density for lp [lipid particle] + 0.91 compartment density for cell [cell] | several | - | TGL4 | -
V_EC_r_3318: r_3318_enzyme concentration (µmol) | macromolecule YKR089C (P36165) [lipid particle] + 34.902 fwd efficiency r_3318_enzyme [cytoplasm] → 0.91 compartment density for lp [lipid particle] + 0.91 compartment density for cell [cell] | several | - | TGL4 | -
V_EC_r_3265_iso2: r_3265_iso2_enzyme concentration (µmol) | macromolecule YKR089C (P36165) [lipid particle] + 34.902 fwd efficiency r_3265_iso2_enzyme [cytoplasm] → 0.91 compartment density for lp [lipid particle] + 0.91 compartment density for cell [cell] | several | - | TGL4 | -
V_EC_r_3281_iso2: r_3281_iso2_enzyme concentration (µmol) | macromolecule YKR089C (P36165) [lipid particle] + 34.902 fwd efficiency r_3281_iso2_enzyme [cytoplasm] → 0.91 compartment density for lp [lipid particle] + 0.91 compartment density for cell [cell] | several | - | TGL4 | -
V_EC_r_3267_iso2: r_3267_iso2_enzyme concentration (µmol) | macromolecule YKR089C (P36165) [lipid particle] + 34.902 fwd efficiency r_3267_iso2_enzyme [cytoplasm] → 0.91 compartment density for lp [lipid particle] + 0.91 compartment density for cell [cell] | several | - | TGL4 | -
V_EC_r_3284_iso2: r_3284_iso2_enzyme concentration (µmol) | macromolecule YKR089C (P36165) [lipid particle] + 34.902 fwd efficiency r_3284_iso2_enzyme [cytoplasm] → 0.91 compartment density for lp [lipid particle] + 0.91 compartment density for cell [cell] | several | - | TGL4 | -
V_EC_r_3282_iso2: r_3282_iso2_enzyme concentration (µmol) | macromolecule YKR089C (P36165) [lipid particle] + 34.902 fwd efficiency r_3282_iso2_enzyme [cytoplasm] → 0.91 compartment density for lp [lipid particle] + 0.91 compartment density for cell [cell] | several | - | TGL4 | -
V_EC_r_3326: r_3326_enzyme concentration (µmol) | macromolecule YKR089C (P36165) [lipid particle] + 34.902 fwd efficiency r_3326_enzyme [cytoplasm] → 0.91 compartment density for lp [lipid particle] + 0.91 compartment density for cell [cell] | several | - | TGL4 | -
V_EC_r_2343_iso2: r_2343_iso2_enzyme concentration (µmol) | macromolecule YKR089C (P36165) [lipid particle] + 34.902 fwd efficiency r_2343_iso2_enzyme [cytoplasm] → 0.91 compartment density for lp [lipid particle] + 0.91 compartment density for cell [cell] | several | - | TGL4 | -
V_EC_r_3272_iso2: r_3272_iso2_enzyme concentration (µmol) | macromolecule YKR089C (P36165) [lipid particle] + 34.902 fwd efficiency r_3272_iso2_enzyme [cytoplasm] → 0.91 compartment density for lp [lipid particle] + 0.91 compartment density for cell [cell] | several | - | TGL4 | -
V_EC_r_3328: r_3328_enzyme concentration (µmol) | macromolecule YKR089C (P36165) [lipid particle] + 34.902 fwd efficiency r_3328_enzyme [cytoplasm] → 0.91 compartment density for lp [lipid particle] + 0.91 compartment density for cell [cell] | several | - | TGL4 | -
V_EC_r_3287_iso2: r_3287_iso2_enzyme concentration (µmol) | macromolecule YKR089C (P36165) [lipid particle] + 34.902 fwd efficiency r_3287_iso2_enzyme [cytoplasm] → 0.91 compartment density for lp [lipid particle] + 0.91 compartment density for cell [cell] | several | - | TGL4 | -
V_EC_r_3319: r_3319_enzyme concentration (µmol) | macromolecule YKR089C (P36165) [lipid particle] + 34.902 fwd efficiency r_3319_enzyme [cytoplasm] → 0.91 compartment density for lp [lipid particle] + 0.91 compartment density for cell [cell] | several | - | TGL4 | -
V_EC_r_3290_iso2: r_3290_iso2_enzyme concentration (µmol) | macromolecule YKR089C (P36165) [lipid particle] + 34.902 fwd efficiency r_3290_iso2_enzyme [cytoplasm] → 0.91 compartment density for lp [lipid particle] + 0.91 compartment density for cell [cell] | several | - | TGL4 | -
V_EC_r_3330: r_3330_enzyme concentration (µmol) | macromolecule YKR089C (P36165) [lipid particle] + 34.902 fwd efficiency r_3330_enzyme [cytoplasm] → 0.91 compartment density for lp [lipid particle] + 0.91 compartment density for cell [cell] | several | - | TGL4 | -
V_EC_r_3273_iso2: r_3273_iso2_enzyme concentration (µmol) | macromolecule YKR089C (P36165) [lipid particle] + 34.902 fwd efficiency r_3273_iso2_enzyme [cytoplasm] → 0.91 compartment density for lp [lipid particle] + 0.91 compartment density for cell [cell] | several | - | TGL4 | -
V_EC_r_3286_iso2: r_3286_iso2_enzyme concentration (µmol) | macromolecule YKR089C (P36165) [lipid particle] + 34.902 fwd efficiency r_3286_iso2_enzyme [cytoplasm] → 0.91 compartment density for lp [lipid particle] + 0.91 compartment density for cell [cell] | several | - | TGL4 | -
V_EC_r_3289_iso2: r_3289_iso2_enzyme concentration (µmol) | macromolecule YKR089C (P36165) [lipid particle] + 34.902 fwd efficiency r_3289_iso2_enzyme [cytoplasm] → 0.91 compartment density for lp [lipid particle] + 0.91 compartment density for cell [cell] | several | - | TGL4 | -
V_EC_r_3271_iso2: r_3271_iso2_enzyme concentration (µmol) | macromolecule YKR089C (P36165) [lipid particle] + 34.902 fwd efficiency r_3271_iso2_enzyme [cytoplasm] → 0.91 compartment density for lp [lipid particle] + 0.91 compartment density for cell [cell] | several | - | TGL4 | -
V_EC_r_3274_iso2: r_3274_iso2_enzyme concentration (µmol) | macromolecule YKR089C (P36165) [lipid particle] + 34.902 fwd efficiency r_3274_iso2_enzyme [cytoplasm] → 0.91 compartment density for lp [lipid particle] + 0.91 compartment density for cell [cell] | several | - | TGL4 | -
V_EC_r_3268_iso2: r_3268_iso2_enzyme concentration (µmol) | macromolecule YKR089C (P36165) [lipid particle] + 34.902 fwd efficiency r_3268_iso2_enzyme [cytoplasm] → 0.91 compartment density for lp [lipid particle] + 0.91 compartment density for cell [cell] | several | - | TGL4 | -
V_EC_r_3329: r_3329_enzyme concentration (µmol) | macromolecule YKR089C (P36165) [lipid particle] + 34.902 fwd efficiency r_3329_enzyme [cytoplasm] → 0.91 compartment density for lp [lipid particle] + 0.91 compartment density for cell [cell] | several | - | TGL4 | -
V_EC_r_3277_iso2: r_3277_iso2_enzyme concentration (µmol) | macromolecule YKR089C (P36165) [lipid particle] + 34.902 fwd efficiency r_3277_iso2_enzyme [cytoplasm] → 0.91 compartment density for lp [lipid particle] + 0.91 compartment density for cell [cell] | several | - | TGL4 | -
V_EC_r_3317: r_3317_enzyme concentration (µmol) | macromolecule YKR089C (P36165) [lipid particle] + 34.902 fwd efficiency r_3317_enzyme [cytoplasm] → 0.91 compartment density for lp [lipid particle] + 0.91 compartment density for cell [cell] | several | - | TGL4 | -
V_EC_r_3294_iso2: r_3294_iso2_enzyme concentration (µmol) | macromolecule YKR089C (P36165) [lipid particle] + 34.902 fwd efficiency r_3294_iso2_enzyme [cytoplasm] → 0.91 compartment density for lp [lipid particle] + 0.91 compartment density for cell [cell] | several | - | TGL4 | -
V_EC_r_3266_iso2: r_3266_iso2_enzyme concentration (µmol) | macromolecule YKR089C (P36165) [lipid particle] + 34.902 fwd efficiency r_3266_iso2_enzyme [cytoplasm] → 0.91 compartment density for lp [lipid particle] + 0.91 compartment density for cell [cell] | several | - | TGL4 | -
V_EC_r_3288_iso2: r_3288_iso2_enzyme concentration (µmol) | macromolecule YKR089C (P36165) [lipid particle] + 34.902 fwd efficiency r_3288_iso2_enzyme [cytoplasm] → 0.91 compartment density for lp [lipid particle] + 0.91 compartment density for cell [cell] | several | - | TGL4 | -
V_EC_r_3327: r_3327_enzyme concentration (µmol) | macromolecule YKR089C (P36165) [lipid particle] + 34.902 fwd efficiency r_3327_enzyme [cytoplasm] → 0.91 compartment density for lp [lipid particle] + 0.91 compartment density for cell [cell] | several | - | TGL4 | -
V_EC_r_3331: r_3331_enzyme concentration (µmol) | macromolecule YKR089C (P36165) [lipid particle] + 34.902 fwd efficiency r_3331_enzyme [cytoplasm] → 0.91 compartment density for lp [lipid particle] + 0.91 compartment density for cell [cell] | several | - | TGL4 | -
V_EC_r_3316: r_3316_enzyme concentration (µmol) | macromolecule YKR089C (P36165) [lipid particle] + 34.902 fwd efficiency r_3316_enzyme [cytoplasm] → 0.91 compartment density for lp [lipid particle] + 0.91 compartment density for cell [cell] | several | - | TGL4 | -
V_EC_r_3270_iso2: r_3270_iso2_enzyme concentration (µmol) | macromolecule YKR089C (P36165) [lipid particle] + 34.902 fwd efficiency r_3270_iso2_enzyme [cytoplasm] → 0.91 compartment density for lp [lipid particle] + 0.91 compartment density for cell [cell] | several | - | TGL4 | -
V_EC_r_3283_iso2: r_3283_iso2_enzyme concentration (µmol) | macromolecule YKR089C (P36165) [lipid particle] + 34.902 fwd efficiency r_3283_iso2_enzyme [cytoplasm] → 0.91 compartment density for lp [lipid particle] + 0.91 compartment density for cell [cell] | several | - | TGL4 | -
V_EC_r_3279_iso2: r_3279_iso2_enzyme concentration (µmol) | macromolecule YKR089C (P36165) [lipid particle] + 34.902 fwd efficiency r_3279_iso2_enzyme [cytoplasm] → 0.91 compartment density for lp [lipid particle] + 0.91 compartment density for cell [cell] | several | - | TGL4 | -
V_EC_r_3322: r_3322_enzyme concentration (µmol) | macromolecule YKR089C (P36165) [lipid particle] + 34.902 fwd efficiency r_3322_enzyme [cytoplasm] → 0.91 compartment density for lp [lipid particle] + 0.91 compartment density for cell [cell] | several | - | TGL4 | -
V_EC_r_3320: r_3320_enzyme concentration (µmol) | macromolecule YKR089C (P36165) [lipid particle] + 34.902 fwd efficiency r_3320_enzyme [cytoplasm] → 0.91 compartment density for lp [lipid particle] + 0.91 compartment density for cell [cell] | several | - | TGL4 | -
V_EC_r_3264_iso3: r_3264_iso3_enzyme concentration (µmol) | macromolecule YKR089C (P36165) [lipid particle] + 34.902 fwd efficiency r_3264_iso3_enzyme [cytoplasm] → 0.91 compartment density for lp [lipid particle] + 0.91 compartment density for cell [cell] | several | - | TGL4 | -
V_EC_r_2341_iso2: r_2341_iso2_enzyme concentration (µmol) | macromolecule YKR089C (P36165) [lipid particle] + 16.6111 fwd efficiency r_2341_iso2_enzyme [cytoplasm] → 0.91 compartment density for lp [lipid particle] + 0.91 compartment density for cell [cell] | several | - | TGL4 | -